One subsystem of Gut microbiome atlas model msp_1331, a genome-scale metabolic model of Hafnia paralvei (metagenomic species pangenome msp_1331): 15 reactions.
The model file names no subsystems; reactions are grouped by the subsystem or pathway that their identifiers have in BiGG, VMH, KEGG or MetaCyc, so a group may be only a fragment of its pathway.

reaction | equation | compartment | EC | gene rule | PMID
2-Oxoglutaramate amidohydrolase | H2O + 2-Oxoglutaramate => NH3 + 2-Oxoglutarate | cytosol | 3.5.1.3 | - | -
L-Glutamate:NADP+ oxidoreductase (transaminating) | NADPH + 2-Oxoglutarate + L-Glutamine + H+ => NADP + 2 L-Glutamate | cytosol | 1.4.1.13 | - | -
L-Glutamate:ammonia ligase (ADP-forming) | ATP + NH3 + L-Glutamate => ADP + Phosphate + L-Glutamine + H+ | cytosol | 6.3.1.2 | - | -
L-Glutamine amidohydrolase | H2O + L-Glutamine => NH3 + L-Glutamate | cytosol | 3.5.1.2, 3.5.1.38, 6.3.5.5 | - | -
L-Aspartate:2-oxoglutarate aminotransferase | 2-Oxoglutarate + L-Aspartate <=> L-Glutamate + Oxaloacetate | cytosol | 2.6.1.1 | - | -
4-Aminobutanoate:2-oxoglutarate aminotransferase | 2-Oxoglutarate + GABA <=> L-Glutamate + 4-Oxobutanoate | cytosol | 2.6.1.19 | - | -
L-aspartate:L-glutamine amido-ligase (AMP-forming) | H2O + ATP + L-Aspartate + L-Glutamine => PPi + AMP + L-Glutamate + L-Asparagine | cytosol | 6.3.5.4 | - | -
L-Asparagine amidohydrolase | H2O + L-Asparagine => NH3 + L-Aspartate | cytosol | 3.5.1.1, 3.5.1.38 | - | -
L-Aspartate ammonia-lyase | L-Aspartate => NH3 + Fumarate | cytosol | 3.5.1.38, 4.3.1.1 | - | -
L-Citrulline:L-aspartate ligase (AMP-forming) | ATP + L-Aspartate + Citrulline <=> PPi + AMP + L-Argininosuccinate | cytosol | 6.3.4.5 | - | -
N-(L-Argininosuccinate) arginie-lyase | L-Argininosuccinate => L-Arginine + Fumarate | cytosol | 4.3.2.1 | - | -
L-Glutamine:D-fructose-6-phosphate aminotransferase (hexose | L-Glutamine + D-fructose-6-phosphate => L-Glutamate + D-Glucosamine phosphate | cytosol | 2.6.1.16 | - | -
L-Glutamate:NAD+ oxidoreductase (deaminating) | NADH + NH3 + 2-Oxoglutarate + H+ => H2O + NAD + L-Glutamate | cytosol | 1.4.1.2, 1.4.1.3, 1.4.1.4 | - | -
L-Glutamate:NADP+ oxidoreductase (deaminating) | NADPH + NH3 + 2-Oxoglutarate + H+ => H2O + NADP + L-Glutamate | cytosol | 1.4.1.3, 1.4.1.4 | - | -
2-Oxosuccinamate amidohydrolase | H2O + 2-Oxosuccinamate => NH3 + Oxaloacetate | cytosol | 3.5.1.3 | - | -

Subsystem: Alanine, aspartate and glutamate metabolism